Cholesterol metabolism in Lactobacillus iners SPIN 1401G
Subsystem of AGORA2 Lactobacillus iners SPIN 1401G, a genome-scale metabolic model of Lactobacillus iners SPIN 1401G, version 2.01. It holds 3 reactions and 2 genes.
Reactions are grouped by the subsystem they have in other AGORA2 strains.

- Dimethylallyl diphosphate + Isopentenyl diphosphate → Geranyl diphosphate + Diphosphate in the cytoplasm. Dimethylallyltranstransferase (EC 2.5.1.1), encoded by HMPREF9210_RS01185 and unknown genes.
- Geranyl diphosphate + Isopentenyl diphosphate → Farnesyl diphosphate + Diphosphate in the cytoplasm. Geranyltranstransferase (EC 2.5.1.10), encoded by (unknown gene and HMPREF9210_RS01185 and unknown genes or HMPREF9210_RS01185.
- Farnesyl diphosphate + Isopentenyl diphosphate → Diphosphate + trans,trans,cis-Geranylgeranyl diphosphate in the cytoplasm. Farnesyltranstransferase (Trans, Trans, Cis-Geranylgeranyl Diphosphate-Generating) (EC 2.5.1.-), encoded by HMPREF9210_RS01290.